B_fragilis_HM_712 (behzadk/ParaGEM): Valine, leucine, and isoleucine metabolism
Organism: an organism or community that the file does not name
15 reactions and 11 genes.
The model file names no subsystems; reactions are grouped by the subsystem or pathway that their identifiers have in BiGG, VMH, KEGG or MetaCyc, so a group may be only a fragment of its pathway.

reaction | equation | compartment | EC | gene rule | PMID
Acetolactate synthase | H+ + 2 Pyruvate -> (S)-2-Acetolactate + CO2 | cytosol | 2.2.1.6 | (EIY43438_1 and EIY43439_1) or (EIY43439_1 and EIY46378_1) | -
Ketol-acid reductoisomerase (2,3-dihydroxy-3-methylbutanoate) | (R)-2,3-Dihydroxy-3-methylbutanoate + NADP+ <-> (S)-2-Acetolactate + H+ + NADPH | cytosol | 1.1.1.86 | - | -
Dihydroxy-acid dehydratase (2,3-dihydroxy-3-methylbutanoate) | (R)-2,3-Dihydroxy-3-methylbutanoate -> 3-Methyl-2-oxobutanoate + H2O | cytosol | 4.2.1.9 | EIY43440_1 | -
2-isopropylmalate synthase | 3-Methyl-2-oxobutanoate + Acetyl-CoA + H2O -> 3-Carboxy-3-hydroxy-4-methylpentanoate + CoA + H+ | cytosol | 2.3.3.13 | EIY45813_1 or EIY45817_1 | -
2-isopropylmalate hydratase | 2-Isopropylmaleate + H2O <-> 3-Carboxy-3-hydroxy-4-methylpentanoate | cytosol | 4.2.1.33 | EIY45816_1 or (EIY45814_1 and EIY45816_1) | -
Valine transaminase | 2-Oxoglutarate + L-Valine <-> 3-Methyl-2-oxobutanoate + L-Glutamate | cytosol | 2.6.1.6 | EIY41575_1 | -
Isoleucine transaminase | 2-Oxoglutarate + L-Isoleucine <-> (S)-3-Methyl-2-oxopentanoate + L-Glutamate | cytosol | 2.6.1.42 | EIY41575_1 | -
Leucine transaminase | 2-Oxoglutarate + L-Leucine <-> 4-Methyl-2-oxopentanoate + L-Glutamate | cytosol | 2.6.1.67 | EIY41575_1 | -
3-isopropylmalate dehydrogenase | 3-Carboxy-2-hydroxy-4-methylpentanoate + NAD+ -> 3-Carboxy-4-methyl-2-oxopentanoate + H+ + NADH | cytosol | 1.1.1.85 | EIY45812_1 | -
2-Oxo-4-methyl-3-carboxypentanoate decarboxylation | 3-Carboxy-4-methyl-2-oxopentanoate + H+ -> 4-Methyl-2-oxopentanoate + CO2 | cytosol | 1.1.1.85 | EIY45812_1 (can also be spontaneous) | -
3-isopropylmalate dehydratase | 3-Carboxy-2-hydroxy-4-methylpentanoate <-> 2-Isopropylmaleate + H2O | cytosol | 4.2.1.33 | EIY45816_1 or (EIY45814_1 and EIY45816_1) | -
L-threonine deaminase | L-Threonine -> 2-Oxobutanoate + Ammonium | cytosol | 4.3.1.19 | EIY50438_1 | -
2-aceto-2-hydroxybutanoate synthase | 2-Oxobutanoate + H+ + Pyruvate -> (S)-2-Aceto-2-hydroxybutanoate + CO2 | cytosol | 2.2.1.6 | (EIY43438_1 and EIY43439_1) or (EIY43439_1 and EIY46378_1) | -
Ketol-acid reductoisomerase (2-Acetolactate) | (S)-2-Aceto-2-hydroxybutanoate + H+ + NADPH <-> (R)-2,3-Dihydroxy-3-methylpentanoate + NADP+ | cytosol | 1.1.1.86 | - | -
Dihydroxy-acid dehydratase (2,3-dihydroxy-3-methylpentanoate) | (R)-2,3-Dihydroxy-3-methylpentanoate -> (S)-3-Methyl-2-oxopentanoate + H2O | cytosol | 4.2.1.9 | EIY43440_1 | -

Genes: EIY43438_1, EIY43439_1, EIY46378_1, EIY43440_1, EIY41575_1, EIY45812_1, EIY45816_1, EIY45814_1, EIY45813_1, EIY45817_1, EIY50438_1